KBase model GCF_000011685.1: D-Glutamine and D-glutamate metabolism
Organism: Gluconobacter oxydans 621H
3 reactions and 3 genes.
The model file names no subsystems; reactions are grouped by the subsystem or pathway that their identifiers have in BiGG, VMH, KEGG or MetaCyc, so a group may be only a fragment of its pathway.

reaction | equation | compartment | EC | gene rule | PMID
rxn02286_c0: UDP-N-acetylmuramate:L-alanine ligase (ADP-forming) | ATP + L-Alanine + UDP-MurNAc => ADP + Phosphate + H+ + UDP-N-acetylmuramoyl-L-alanine | cytosol | 6.3.2.8 | GOX_RS01940 | -
rxn02008_c0: UDP-N-acetylmuramoyl-L-alanine:D-glutamate ligase(ADP-forming) | ATP + D-Glutamate + UDP-N-acetylmuramoyl-L-alanine => ADP + Phosphate + H+ + UDP-N-acetylmuramoyl-L-alanyl-D-glutamate | cytosol | 6.3.2.9 | GOX_RS01925 | -
rxn00193_c0: glutamate racemase | L-Glutamate <=> D-Glutamate | cytosol | 5.1.1.3 | GOX_RS11255 | -